# Cardiolipin Biosynthesis CL(13:0/14:0/i-21:0/i-21:0) (SMP0225857)

Organism: Homo sapiens
Category: Metabolite Pathway / Metabolic

## Description
Cardiolipin (CL) is an important component of the inner mitochondrial membrane where it constitutes about 20% of the total lipid composition. It is essential for the optimal function of numerous enzymes that are involved in mitochondrial energy metabolism (Wikipedia). Cardiolipin biosynthesis occurs mainly in the mitochondria, but there also exists an alternative synthesis route for CDP-diacylglycerol that takes place in the endoplasmic reticulum. This second route may supplement this pathway. All membrane-localized enzymes are coloured dark green in the image. First, dihydroxyacetone phosphate (or glycerone phosphate) from glycolysis is used by the cytosolic enzyme glycerol-3-phosphate dehydrogenase [NAD(+)] to synthesize sn-glycerol 3-phosphate. Second, the mitochondrial outer membrane enzyme glycerol-3-phosphate acyltransferase esterifies an acyl-group to the sn-1 position of sn-glycerol 3-phosphate to form 1-acyl-sn-glycerol 3-phosphate (lysophosphatidic acid or LPA). Third, the enzyme 1-acyl-sn-glycerol-3-phosphate acyltransferase converts LPA into phosphatidic acid (PA or 1,2-diacyl-sn-glycerol 3-phosphate) by esterifying an acyl-group to the sn-2 position of the glycerol backbone. PA is then transferred to the inner mitochondrial membrane to continue cardiolipin synthesis. Fourth, magnesium-dependent phosphatidate cytidylyltransferase catalyzes the conversion of PA into CDP-diacylglycerol. Fifth, CDP-diacylglycerol--glycerol-3-phosphate 3-phosphatidyltransferase synthesizes phosphatidylglycerophosphate (PGP). Sixth, phosphatidylglycerophosphatase and protein-tyrosine phosphatase dephosphorylates PGP to form phosphatidylglycerol (PG). Last, cardiolipin synthase catalyzes the synthesis of cardiolipin by transferring a phosphatidyl group from a second CDP-diacylglycerol to PG. It requires a divalent metal cation cofactor.

## Reactions among these elements
1. Dihydroxyacetone phosphate + NADH => Glycerol 3-phosphate + NAD; enzyme: Glycerol-3-phosphate dehydrogenase [NAD(+)], cytoplasmic (GPD1)

## Proteins
Glycerol-3-phosphate dehydrogenase [NAD(+)], cytoplasmic (GPD1, P21695); 1-Acyl-sn-glycerol-3-phosphate acyltransferase epsilon (AGPAT5, Q9NUQ2); Phosphatidate cytidylyltransferase 2 (CDS2, O95674); CDP-diacylglycerol--glycerol-3-phosphate 3-phosphatidyltransferase, mitochondrial (PGS1, Q32NB8); Phosphatidylglycerophosphatase and protein-tyrosine phosphatase 1 (PTPMT1, Q8WUK0); Cardiolipin synthase (CRLS1, Q9UJA2); Glycerol-3-phosphate acyltransferase

## Genes in the diagram
GPAM

## Metabolites
CDP-DG(i-21:0/i-21:0); Coenzyme A; Cytidine monophosphate; Cytidine triphosphate; Dihydroxyacetone phosphate; Glycerol 3-phosphate; Hydrogen Ion; NAD; NADH; PG(16:0/16:0); Phosphate; Pyrophosphate; Tetradecanoyl-CoA ; Tridecanoyl-CoA; Water

## References
PMID 16678169, PMID 21173190, PMID 22409430, PMID 18238778, PMID 16460752, PMID 24549054, PMID 7772607, PMID 14702039, PMID 17974005